Pyruvate metabolism in Peptoniphilus lacrimalis (metagenomic species pangenome msp_1057c)
Subsystem of Gut microbiome atlas model msp_1057c, a genome-scale metabolic model of Peptoniphilus lacrimalis (metagenomic species pangenome msp_1057c). It holds 8 reactions.
The model file names no subsystems; reactions are grouped by the subsystem or pathway that their identifiers have in BiGG, VMH, KEGG or MetaCyc, so a group may be only a fragment of its pathway.

1. (S)-Malate:NADP+ oxidoreductase(oxaloacetate-decarboxylating), EC 1.1.1.38, 1.1.1.39, 1.1.1.40, 4.1.1.3
   NAD + L-Malate ⇌ NADH + CO2 + Pyruvate  (cytosol)

2. ATP:pyruvate,water phosphotransferase, EC 2.7.9.2
   H2O + ATP + Pyruvate → Phosphate + AMP + Phosphoenolpyruvate + H+  (cytosol)

3. ATP:pyruvate,orthophosphate phosphotransferase, EC 2.7.9.1
   PPi + AMP + Phosphoenolpyruvate → ATP + Phosphate + Pyruvate + H+  (cytosol)

4. (S)-Malate:NADP+ oxidoreductase(oxaloacetate-decarboxylating), EC 1.1.1.38, 1.1.1.39, 1.1.1.40, 4.1.1.3
   NADP + L-Malate ⇌ NADPH + CO2 + Pyruvate  (cytosol)

5. NTP:pyruvate O2-phosphotransferase, EC 2.7.1.40
   Phosphoenolpyruvate + NDP → Pyruvate + NTP  (cytosol)

6. Oxaloacetate carboxy-lyase, EC 4.1.1.3
   Oxaloacetate + H+ → CO2 + Pyruvate  (cytosol)

7. S-(2-Hydroxyacyl)glutathione hydrolase, EC 3.1.2.6
   H2O + (R)-S-Lactoylglutathione → GSH + H+ + D-Lactate  (cytosol)

8. (R)-Lactaldehyde:NAD+ oxidoreductase, EC 1.1.1.78, 1.1.1.79, 1.1.1.21
   NADH + H+ + 2-Oxopropanal → NAD + D-Lactaldehyde  (cytosol)